Cardiolipin Biosynthesis CL(16:1(9Z)/18:0/18:1(11Z)/18:0) (SMP0093083, PW094104)

Organism: Rattus norvegicus
Category: Metabolite Pathway / Metabolic

Reactions and transport:
1. NADH + Dihydroxyacetone phosphate + Hydrogen Ion => NAD + Glycerol 3-phosphate; enzyme: Glycerol-3-phosphate dehydrogenase [NAD(+)], cytoplasmic (Gpd1l)
2. Palmitoleyl-CoA + Glycerol 3-phosphate => Coenzyme A + LPA(16:1(9Z)/0:0); enzyme: Glycerol-3-phosphate acyltransferase 2, mitochondrial (Gpat2)
3. Stearoyl-CoA + LPA(16:1(9Z)/0:0) => Coenzyme A + PA(16:1(9Z)/18:0); enzyme: 1-acylglycerol-3-phosphate O-acyltransferase 1
4. Transport: PA(16:1(9Z)/18:0) [Mitochondrial Outer Membrane] => PA(16:1(9Z)/18:0) [Mitochondrial Inner Membrane]
5. PA(16:1(9Z)/18:0) + Cytidine triphosphate => Pyrophosphate + CDP-DG(16:1(9Z)/18:0); enzyme: Phosphatidate cytidylyltransferase (Cds2); EC 2.7.7.41
6. CDP-DG(16:1(9Z)/18:0) + Glycerol 3-phosphate => PGP(16:1(9Z)/18:0) + Cytidine monophosphate; enzyme: CDP-diacylglycerol--glycerol-3-phosphate 3-phosphatidyltransferase (Pgs1); EC 2.7.8.5
7. PGP(16:1(9Z)/18:0) + Water => PG(16:1(9Z)/18:0) + Phosphate; enzyme: Phosphatidylglycerophosphatase and protein-tyrosine phosphatase 1 (Ptpmt1)
8. CDP-DG(18:1(11Z)/18:0) + PG(16:1(9Z)/18:0) => CL(16:1(9Z)/18:0/18:1(11Z)/18:0) + Cytidine monophosphate; enzyme: Cardiolipin synthase (CMP-forming) (Crls1)

Linked pathways:
Glycolysis via Dihydroxyacetone phosphate

Proteins:
Phosphatidate cytidylyltransferase (Cds2, G3V8W2); Phosphatidylglycerophosphatase and protein-tyrosine phosphatase 1 (Ptpmt1, G3V7B6); CDP-diacylglycerol--glycerol-3-phosphate 3-phosphatidyltransferase (Pgs1, D4A5W8); Cardiolipin synthase (CMP-forming) (Crls1, Q5U2V5); Glycerol-3-phosphate dehydrogenase [NAD(+)] (Gpd1l, D3ZAP9); Glycerol-3-phosphate acyltransferase 2, mitochondrial (Gpat2, D3ZI76); 1-acylglycerol-3-phosphate O-acyltransferase 1

Metabolites:
CDP-DG(16:1(9Z)/18:0); CDP-DG(18:1(11Z)/18:0); CL(16:1(9Z)/18:0/18:1(11Z)/18:0); Coenzyme A; Cytidine monophosphate; Cytidine triphosphate; Dihydroxyacetone phosphate; Glycerol 3-phosphate; Hydrogen Ion; LPA(16:1(9Z)/0:0); NAD; NADH; PA(16:1(9Z)/18:0); PG(16:1(9Z)/18:0); PGP(16:1(9Z)/18:0); Palmitoleyl-CoA; Phosphate; Pyrophosphate; Stearoyl-CoA; Water

Description:
Cardiolipin (CL) is an important component of the inner mitochondrial membrane where it constitutes about 20% of the total lipid composition. It is essential for the optimal function of numerous enzymes that are involved in mitochondrial energy metabolism (Wikipedia). Cardiolipin biosynthesis occurs mainly in the mitochondria, but there also exists an alternative synthesis route for CDP-diacylglycerol that takes place in the endoplasmic reticulum. This second route may supplement this pathway. All membrane-localized enzymes are coloured dark green in the image. First, dihydroxyacetone phosphate (or glycerone phosphate) from glycolysis is used by the cytosolic enzyme glycerol-3-phosphate dehydrogenase [NAD(+)] to synthesize sn-glycerol 3-phosphate. Second, the mitochondrial outer membrane enzyme glycerol-3-phosphate acyltransferase esterifies an acyl-group to the sn-1 position of sn-glycerol 3-phosphate to form 1-acyl-sn-glycerol 3-phosphate (lysophosphatidic acid or LPA). Third, the enzyme 1-acyl-sn-glycerol-3-phosphate acyltransferase converts LPA into phosphatidic acid (PA or 1,2-diacyl-sn-glycerol 3-phosphate) by esterifying an acyl-group to the sn-2 position of the glycerol backbone. PA is then transferred to the inner mitochondrial membrane to continue cardiolipin synthesis. Fourth, magnesium-dependent phosphatidate cytidylyltransferase catalyzes the conversion of PA into CDP-diacylglycerol. Fifth, CDP-diacylglycerol--glycerol-3-phosphate 3-phosphatidyltransferase synthesizes phosphatidylglycerophosphate (PGP). Sixth, phosphatidylglycerophosphatase and protein-tyrosine phosphatase dephosphorylates PGP to form phosphatidylglycerol (PG). Last, cardiolipin synthase catalyzes the synthesis of cardiolipin by transferring a phosphatidyl group from a second CDP-diacylglycerol to PG. It requires a divalent metal cation cofactor.

References:
PMID 15057822, PMID 22673903, PMID 15489334, PMID 15632090